Organism: Bos taurus
Category: Metabolic

## Reactions and transport
1. NADH + Dihydroxyacetone phosphate + Hydrogen Ion => NAD + Glycerol 3-phosphate; catalyst: Glycerol-3-phosphate dehydrogenase [NAD(+)], cytoplasmic (GPD1)
2. alpha-Linolenoyl-CoA + Glycerol 3-phosphate => Coenzyme A + LPA(18:3(9Z,12Z,15Z)/0:0); catalyst: Dihydroxyacetone phosphate acyltransferase (GNPAT)
3. Transport: LPA(18:3(9Z,12Z,15Z)/0:0) [Mitochondrial Outer Membrane] => LPA(18:3(9Z,12Z,15Z)/0:0) [Endoplasmic Reticulum Membrane]
4. LPA(18:3(9Z,12Z,15Z)/0:0) + Eicosadienoyl-CoA => Coenzyme A + PA(18:3(9Z,12Z,15Z)/20:2(11Z,14Z)); catalyst: 1-acyl-sn-glycerol-3-phosphate acyltransferase alpha (AGPAT1)
5. Water + PA(18:3(9Z,12Z,15Z)/20:2(11Z,14Z)) => DG(18:3(9Z,12Z,15Z)/20:2(11Z,14Z)/0:0) + Phosphate; catalyst: Lipin 1 (LPIN1)
6. Arachidonyl-CoA + DG(18:3(9Z,12Z,15Z)/20:2(11Z,14Z)/0:0) => Coenzyme A + TG(18:3(9Z,12Z,15Z)/20:2(11Z,14Z)/20:4(5Z,8Z,11Z,14Z)); catalyst: Diacylglycerol O-acyltransferase 1 (DGAT1)

## Linked pathways
Glycolysis via Dihydroxyacetone phosphate

## Proteins
Glycerol-3-phosphate dehydrogenase [NAD(+)], cytoplasmic (GPD1, Q5EA88); Dihydroxyacetone phosphate acyltransferase (GNPAT, A4IF87); Lipin 1 (LPIN1, E1BPE8); Diacylglycerol O-acyltransferase 1 (DGAT1, Q8MK44); 1-acyl-sn-glycerol-3-phosphate acyltransferase alpha (AGPAT1, Q95JH2)

## Metabolites
Arachidonyl-CoA; Coenzyme A; DG(18:3(9Z,12Z,15Z)/20:2(11Z,14Z)/0:0); Dihydroxyacetone phosphate; Eicosadienoyl-CoA; Glycerol 3-phosphate; Hydrogen Ion; LPA(18:3(9Z,12Z,15Z)/0:0); NAD; NADH; PA(18:3(9Z,12Z,15Z)/20:2(11Z,14Z)); Phosphate; TG(18:3(9Z,12Z,15Z)/20:2(11Z,14Z)/20:4(5Z,8Z,11Z,14Z)); Water; alpha-Linolenoyl-CoA

## Summary
A triglyceride (TG, triacylglycerol, TAG, or triacylglyceride) is an ester derived from glycerol and three fatty acids. Triglycerides are the main constituents of body fat in humans and other animals, as well as vegetable fat. They are also present in the blood to enable the bidirectional transference of adipose fat and blood glucose from the liver, and are a major component of human skin oils (Wikipedia). De novo biosynthesis of triglycerides is also known as the phosphatidic acid pathway, and it is mainly associated with the liver and adipose tissue. All membrane-localized enzymes are coloured dark green in the image. First, dihydroxyacetone phosphate (or glycerone phosphate) from glycolysis is used by the cytosolic enzyme glycerol-3-phosphate dehydrogenase [NAD(+)] to synthesize sn-glycerol 3-phosphate. Second, the mitochondrial outer membrane enzyme glycerol-3-phosphate acyltransferase esterifies an acyl-group to the sn-1 position of sn-glycerol 3-phosphate to form 1-acyl-sn-glycerol 3-phosphate (lysophosphatidic acid or LPA). The next three steps are localized to the endoplasmic reticulum membrane. The enzyme 1-acyl-sn-glycerol-3-phosphate acyltransferase converts LPA into phosphatidic acid (1,2-diacyl-sn-glycerol 3-phosphate) by esterifying an acyl-group to the sn-2 position of the glycerol backbone. Next, magnesium-dependent phosphatidate phosphatase catalyzes the conversion of phosphatidic acid into diacylglycerol. Last, the enzyme diacylglycerol O-acyltransferase synthesizes triacylglycerol from diacylglycerol and a fatty acyl-CoA.

Pathway: De Novo Triacylglycerol Biosynthesis TG(18:3(9Z,12Z,15Z)/20:2(11Z,14Z)/20:4(5Z,8Z,11Z,14Z)) (SMP0075894, PW076910)